One subsystem of Path2Models BMID000000140583, a genome-scale metabolic model of Burkholderia mallei (strain SAVP1): 2 reactions and 7 genes.
The model assigns no subsystems; reactions are grouped by the KEGG pathway of their KEGG reaction, so a group may be only a fragment of its pathway. Arrows are two-way because the pipeline did not curate directions.

- 2-oxoglutarate + L-phenylalanine <-> keto-phenylpyruvate + L-glutamate in the intracellular. L-Phenylalanine:2-oxoglutarate aminotransferase (EC 2.6.1.1, 2.6.1.24, 2.6.1.42, 2.6.1.5, 2.6.1.57, 2.6.1.58, 2.6.1.60, 2.6.1.7, 2.6.1.9), encoded by BMASAVP1_1738 or BMASAVP1_A0091 or BMASAVP1_A1561 or BMASAVP1_A3240 or MetaCyc_GHFL_1563_MONOMER or MetaCyc_GHFL_5269_MONOMER or MetaCyc_GHFL_762_MONOMER.
- pyruvate + L-phenylalanine <-> keto-phenylpyruvate + L-alanine zwitterion in the intracellular. L-phenylalanine:pyruvate aminotransferase (EC 2.6.1.58), encoded by BMASAVP1_1738 or BMASAVP1_A0091 or BMASAVP1_A1561 or BMASAVP1_A3240.

Genes: BMASAVP1_1738, BMASAVP1_A0091, BMASAVP1_A1561, BMASAVP1_A3240, MetaCyc_GHFL_1563_MONOMER, MetaCyc_GHFL_5269_MONOMER, MetaCyc_GHFL_762_MONOMER

Subsystem: Tropane, piperidine and pyridine alkaloid biosynthesis